TBepi2973_SEED_model (celawson87/reverseEcology): Amino sugar and nucleotide sugar metabolism
Organism: an organism or community that the file does not name
4 reactions and 4 genes.
The model file names no subsystems; reactions are grouped by the subsystem or pathway that their identifiers have in BiGG, VMH, KEGG or MetaCyc, so a group may be only a fragment of its pathway.

1. Acetyl-CoA:D-glucosamine-1-phosphate N-acetyltransferase, EC 2.3.1.4
   D-Glucosamine1-phosphate + Acetyl-CoA → H+ + N-Acetyl-D-glucosamine1-phosphate + CoA  (cytosol_0)
   Genes: (TBepi2973_CDS_1751 or TBepi2973_CDS_1752) and (TBepi2973_CDS_1751 or TBepi2973_CDS_1752)

2. UTP:N-acetyl-alpha-D-glucosamine-1-phosphate uridylyltransferase, EC 2.7.7.23
   N-Acetyl-D-glucosamine1-phosphate + UTP ⇌ PPi + UDP-N-acetylglucosamine  (cytosol_0)
   Genes: (TBepi2973_CDS_1751 or TBepi2973_CDS_1752) and (TBepi2973_CDS_1751 or TBepi2973_CDS_1752)

3. D-Glucosamine 1-phosphate 1,6-phosphomutase, EC 5.4.2.2
   D-Glucosamine1-phosphate ⇌ D-Glucosamine phosphate  (cytosol_0)
   Genes: TBepi2973_CDS_1424

4. UDP-N-acetylmuramate:NADP+ oxidoreductase, EC 1.1.1.158
   UDP-MurNAc + NADP ⇌ UDP-N-acetylglucosamine enolpyruvate + H+ + NADPH  (cytosol_0)
   Genes: TBepi2973_CDS_1642